chorismate biosynthesis from 3-dehydroquinate in Alistipes shahii WAL 8301
Subsystem of Generated by homology with MetaCyc database (JunGeng/Microbiota-D3), a genome-scale metabolic model of Alistipes shahii WAL 8301. It holds 4 reactions and 4 genes.

reaction | equation | compartment | EC | gene rule | PMID
3-DEHYDROQUINATE-DEHYDRATASE-RXN: 3-dehydroquinate dehydratase | 3-dehydroquinate <=> 3-dehydroshikimate + H2O | system | 4.2.1.10 | aroQ [WP_015546751.1] | -
SHIKIMATE-5-DEHYDROGENASE-RXN: shikimate 5-dehydrogenase;shikimate dehydrogenase | 3-dehydroshikimate + NADPH + H+ => NADP+ + shikimate | system | 1.1.1.25 | NQ492_RS15150 [WP_015546102.1] | -
2.5.1.19-RXN: 5-enolpyruvoylshikimate-3-phosphate synthase;3-phosphoshikimate 1-carboxyvinyltransferase | phosphoenolpyruvate + shikimate 3-phosphate <=> 5-enolpyruvoyl-shikimate 3-phosphate + phosphate | system | 2.5.1.19 | aroA [WP_015546697.1] | -
CHORISMATE-SYNTHASE-RXN: chorismate synthase | 5-enolpyruvoyl-shikimate 3-phosphate => chorismate + phosphate | system | 4.2.3.5 | NQ492_RS12125 [WP_015546696.1] | -

Genes: NQ492_RS12125, aroQ, aroA, NQ492_RS15150